One subsystem of bin_134 (David-Lee86/min-com-choc), a genome-scale metabolic model of an organism or community that the file does not name: 9 reactions and 13 genes.

- L-phenylalanine + L-serine + 2 ATP => cyclo(L-phenylalanyl-L-seryl) + 2 ADP + 2 phosphate + 2 H+ in the cytosol. RXN-15678, no gene assigned.
- cyclo(L-phenylalanyl-L-seryl) + 2 a reduced [NADPH-hemoprotein reductase] + 2 dioxygen => 3-benzyl-3,6-dihydroxy-6-(hydroxymethyl)-diketopiperazine + 2 an oxidized [NADPH-hemoprotein reductase] + 2 H2O in the cytosol. cyclo(L-Phe-L-Ser) monooxygenase, no gene assigned.
- 3-benzyl-3,6-dihydroxy-6-(hydroxymethyl)-diketopiperazine + 2 glutathione => 3-benzyl-3,6 -bis(glutathione)- 6-(hydroxymethyl)-diketopiperazine + 2 H2O in the cytosol. 3-benzyl-3,6-dihydroxy-6-(hydroxymethyl)-diketopiperazine glutathione S-transferase, encoded by (bin_134_contig49_814_978_+) or (bin_134_contig70_87_1151_+) or (bin_134_contig49_1475_1717_+) or (bin_134_contig49_1125_1340_+) or (bin_134_contig46_10445_10777_-) or (bin_134_contig496_5642_5914_+).
- 3-benzyl-3,6 -bis(glutathione)- 6-(hydroxymethyl)-diketopiperazine => 3-benzyl-3,6 -bis(cysteinylglycine)- 6-(hydroxymethyl)-diketopiperazine + 2 5-oxo-L-proline in the cytosol. 3-benzyl-3,6 -bis(glutathione)- 6-(hydroxymethyl)-diketopiperazine γ-glutamyltransferase, no gene assigned.
- 3-benzyl-3,6 -bis(cysteinylglycine)- 6-(hydroxymethyl)-diketopiperazine + 2 H2O => 3-benzyl-3,6 -bis(cysteinyl)- 6-(hydroxymethyl)-diketopiperazine + 2 glycine in the cytosol. RXN-15682, encoded by (bin_134_contig16_2013_2228_+) or (bin_134_contig16_1255_1575_+) or (bin_134_contig16_1762_1914_+).
- 3-benzyl-3,6 -bis(cysteinyl)- 6-(hydroxymethyl)-diketopiperazine + 2 H2O => 3-benzyl-3,6 -dithio-6-(hydroxymethyl)-diketopiperazine + 2 ammonium + 2 pyruvate in the cytosol. RXN-15683, no gene assigned.
- 3-benzyl-3,6 -dithio-6-(hydroxymethyl)-diketopiperazine + dioxygen => 3-benzyl-3,6 -disulfide-6-(hydroxymethyl)-diketopiperazine + hydrogen peroxide in the cytosol. FAD-dependent 3-benzyl-3,6 -dithio-6-(hydroxymethyl)-diketopiperazine dithiol oxidase, encoded by (bin_134_contig210_10447_11058_+) or (bin_134_contig210_10002_10475_+) or (bin_134_contig210_9318_9548_+) or (bin_134_contig210_9554_10042_+).
- 3-benzyl-3,6 -disulfide-6-(hydroxymethyl)-diketopiperazine => N-desmethyl-gliotoxin in the cytosol. RXN-15685, no gene assigned.
- S-adenosyl-L-methionine + N-desmethyl-gliotoxin => gliotoxin + S-adenosyl-L-homocysteine + H+ in the cytosol. RXN-15686, no gene assigned.

Genes: bin_134_contig16_2013_2228_+, bin_134_contig16_1255_1575_+, bin_134_contig16_1762_1914_+, bin_134_contig210_10447_11058_+, bin_134_contig210_10002_10475_+, bin_134_contig210_9318_9548_+, bin_134_contig210_9554_10042_+, bin_134_contig49_814_978_+, bin_134_contig70_87_1151_+, bin_134_contig49_1475_1717_+, bin_134_contig49_1125_1340_+, bin_134_contig46_10445_10777_-, bin_134_contig496_5642_5914_+

Subsystem: gliotoxin biosynthesis